glycerol degradation I in Bacillus subtilis subsp. subtilis str. 168
Subsystem of Mergem of iYO844 translated to bigg (mergem v1.1.0) (felipeg210303/B.-subtilis-FBA), a genome-scale metabolic model of Bacillus subtilis subsp. subtilis str. 168. It holds 1 reaction.
The model file names no subsystems; reactions are grouped by the subsystem or pathway that their identifiers have in BiGG, VMH, KEGG or MetaCyc, so a group may be only a fragment of its pathway.

Boundary reactions, extracellular space, leaves the system: Glycerol.